E. coli iJR904 (bioasp/meneco-pp): Pyruvate metabolism
Organism: an organism or community that the file does not name
5 reactions.
The model file names no subsystems; reactions are grouped by the subsystem or pathway that their identifiers have in BiGG, VMH, KEGG or MetaCyc, so a group may be only a fragment of its pathway.

1. ACALDi
   Acetaldehyde + CoA + NAD+ => H+ + Acetyl-CoA + NADH  (cytosol)

2. Acetaldehyde dehydrogenase (ADHEr)
   Acetyl-CoA + 2 H+ + 2 NADH <=> 2 NAD+ + Ethanol + CoA  (cytosol)

3. Phosphotransacetylase (PTAr), EC 2.3.1.8
   Acetyl-CoA + Phosphate <=> Acetyl phosphate + CoA  (cytosol)

4. D-lactate dehydrogenase (LDH_D), EC 1.1.1.28
   lac-D + NAD+ <=> Pyruvate + H+ + NADH  (cytosol)

5. Pyruvate formate lyase (PFL), EC 2.3.1.54
   CoA + Pyruvate => Formate + Acetyl-CoA  (cytosol)